AGORA 1.03 Microbacterium paraoxydans 77MFTsu3.2: Reactions with no subsystem
Organism: Microbacterium paraoxydans 77MFTsu3.2
11 reactions and 17 genes.

1. ATP synthase (four protons for one ATP)
   ADP [cytosol] + 4 H+ [extracellular space] + phosphate [cytosol] -> ATP [cytosol] + H2O [cytosol] + 3 H+ [cytosol]
   Genes: 1151126.3.peg.3195 and 1151126.3.peg.3196 and 1151126.3.peg.3197 and 1151126.3.peg.3198 and 1151126.3.peg.3199 and 1151126.3.peg.3200 and 1151126.3.peg.3201 and 1151126.3.peg.3202

2. cytochrome oxidase bd (ubiquinol-8: 2 protons)
   2 H+ [cytosol] + 0.5 O2 [cytosol] + Ubiquinol-8 [cytosol] -> H2O [cytosol] + 2 H+ [extracellular space] + Ubiquinone-8 [cytosol]
   Genes: 1151126.3.peg.1152 and 1151126.3.peg.1007 and 1151126.3.peg.1008 and 1151126.3.peg.1009

3. ferredoxin oxidoreductase
   Reduced ferredoxin + NADP+ <-> Oxidized ferredoxin + H+ + NADPH  (cytosol)
   Genes: g.29982.CDS.1012

4. hydrogenase (ubiquinone-8: 2 protons)
   Hydrogen [cytosol] + 2 H+ [cytosol] + Ubiquinone-8 [cytosol] -> 2 H+ [extracellular space] + Ubiquinol-8 [cytosol]
   Genes: unknown genes and g.29982.CDS.1384 and unknown genes

5. NADH dehydrogenase (ubiquinone-8 )
   H+ + NADH + Ubiquinone-8 -> NAD+ + Ubiquinol-8  (cytosol)
   Genes: g.29982.CDS.2517

6. NADH dehydrogenase (demethylmenaquinone-8 & 0 protons)
   2-Demethylmenaquinone 8 + H+ + NADH -> 2-Demethylmenaquinol 8 + NAD+  (cytosol)
   Genes: g.29982.CDS.2517

7. nitrite Reductase (NADH), EC 1.7.1.15, 1.7.1.4
   5 H+ + 3 NADH + Nitrite -> 2 H2O + 3 NAD+ + Ammonium  (cytosol)
   Genes: 1151126.3.peg.2189 and 1151126.3.peg.2190

8. Nitrite reductase (NADP), EC 1.7.1.4
   5 H+ + 3 NADPH + Nitrite -> 2 H2O + 3 NADP+ + Ammonium  (cytosol)
   Genes: 1151126.3.peg.2189 and 1151126.3.peg.2190

9. cytochrome oxidase bd (menaquinol-8: 2 protons)
   2 H+ [cytosol] + Menaquinol 8 [cytosol] + 0.5 O2 [cytosol] -> H2O [cytosol] + 2 H+ [extracellular space] + Menaquinone 8 [cytosol]
   Genes: 1151126.3.peg.1152 and 1151126.3.peg.1007 and 1151126.3.peg.1008 and 1151126.3.peg.1009

10. NADH dehydrogenase (menaquinone-8 & 0 protons)
   H+ + Menaquinone 8 + NADH -> Menaquinol 8 + NAD+  (cytosol)
   Genes: g.29982.CDS.2517

11. biomass506
   0.0030965 10-Formyltetrahydrofolate + 0.0030965 2-Demethylmenaquinone 8 + 0.0030965 5-Methyltetrahydrofolate + 0.0030965 acyl carrier protein + 0.025011 Peptidoglycan polymer (n subunits) + 0.0030965 Adenosylcobalamin + 0.42793 L-alanine + 0.0030965 S-Adenosyl-L-methionine + 0.2467 L-argininium(1+) + 0.20083 L-asparagine + 0.20083 L-aspartate(1-) + 40.1102 ATP + 0.0030965 calcium(2+) + 0.0030965 Chloride + 0.010648 cardiolipin (tetraoctadecanoyl, n-C18:0) + 0.010648 cardiolipin (14-methyl-hexadecanoyl, anteiso-C17) + 0.010648 cardiolipin (15-methyl-hexadecanoyl, iso-C17) + 0.0030965 CoA + 0.0030965 Co2+ + 0.025011 core oligosaccharide lipid A + 0.084104 CTP + 0.0030965 Cu2+ + 0.076146 L-cysteine + 0.0097667 dATP + 0.022268 dCTP + 0.022268 dGTP + DNA replication + 0.0097667 dTTP + 0.0030965 FAD + 0.0030965 Fe2+ + 0.0030965 Fe3+ + 0.21909 L-glutamine + 0.21909 L-glutamate(1-) + 0.50987 Glycine + 0.0030965 Reduced glutathione + 0.13541 GTP + 35.5403 H2O + 0.079264 L-histidine + 0.2418 L-isoleucine + 0.0030965 potassium + 0.37539 L-leucine + 0.28544 L-lysinium(1+) + 0.1278 L-methionine + 0.0030965 magnesium + 0.0030965 Mn2+ + 0.0030965 Menaquinone 8 + 0.0030965 NAD+ + 0.0030965 NADP+ + 0.010648 phosphatidylethanolamine (dioctadecanoyl, n-C18:0) + 0.010648 Phosphatidylethanolamine (14-methyl-hexadecanoyl, anteiso-C17) + 0.010648 Phosphatidylethanolamine (15-methyl-hexadecanoyl, iso-C17) + 0.010648 Phosphatidylglycerol (dioctadecanoyl, n-C18:0) + 0.010648 Phosphatidylglycerol (14-methyl-hexadecanoyl, anteiso-C17) + 0.010648 Phosphatidylglycerol (15-methyl-hexadecanoyl, iso-C17) + 0.15452 L-phenylalanine + 0.0030965 Protoheme + 0.18435 L-proline + Protein biosynthesis + 0.0030965 Putrescine + 0.0030965 Pyridoxal 5-phosphate + 0.0030965 Ubiquinone-8 + 0.0030965 Riboflavin + RNA transcription + 0.17946 L-serine + 0.0030965 Siroheme + 0.0030965 sulfate + 0.0030965 Spermidine + 0.0030965 5,6,7,8-Tetrahydrofolate + 0.0030965 Thiamine diphosphate + 0.21107 L-threonine + 0.047202 L-tryptophan + 0.12068 L-tyrosine + 0.025011 Undecaprenyl diphosphate + 0.090832 UTP + 0.35223 L-valine + 0.0030965 Zinc -> 0.025011 Peptidoglycan polymer (n-1 subunits) + 40 ADP + 0.0030965 apoprotein + Produced biomass + 0.0030965 Cobinamide + 0.0030965 5,6-Dimethylbenzimidazole + 40 H+ + 39.9969 phosphate + 0.48459 Diphosphate  (cytosol)

Genes: 1151126.3.peg.3195, 1151126.3.peg.3196, 1151126.3.peg.3197, 1151126.3.peg.3198, 1151126.3.peg.3199, 1151126.3.peg.3200, 1151126.3.peg.3201, 1151126.3.peg.3202, 1151126.3.peg.1152, 1151126.3.peg.1007, 1151126.3.peg.1008, 1151126.3.peg.1009, g.29982.CDS.1012, g.29982.CDS.1384, g.29982.CDS.2517, 1151126.3.peg.2189, 1151126.3.peg.2190